Benzoate degradation in an organism or community that the file does not name
Subsystem of 1496.3072.PATRIC.KEGGprot.bhi (csbl/cdifficile_diet_interactions), a genome-scale metabolic model of an organism or community that the file does not name. It holds 4 reactions and 8 genes.
The model file names no subsystems; reactions are grouped by the subsystem or pathway that their identifiers have in BiGG, VMH, KEGG or MetaCyc, so a group may be only a fragment of its pathway.
The model names genes by KEGG entries, such as mhu:Mhun_2735. These are probably homologs, not this organism's own genes.

reaction | equation | compartment | EC | gene rule | PMID
4-Carboxymuconolactone carboxy-lyase | 4-Carboxymuconolactone + H+ -> CO2 + 3-oxoadipate-enol-lactone | cytosol | 4.1.1.44 | mhu:Mhun_2735 or rsc:RCFBP_11121 | -
4-Carboxymethylbut-3-en-4-olide enol-lactonohydrolase | 3-oxoadipate-enol-lactone + H2O <-> 3-Oxoadipate + H+ | cytosol | 3.1.1.24 | prt:AUC31_05655 or play:DNR44_016215 or bcl:ABC1120 or mett:CIT01_04380 | -
2,5-Dihydro-5-oxofuran-2-acetate lyase (decyclizing) | cis,cis-Muconate + H+ <-> (+)-Muconolactone | cytosol | 5.5.1.1 | pdx:Psed_0821 | -
2-Hydroxymuconate-Semialdehyde Formylhydrolase | 2-Hydroxymuconic semialdehyde + H2O -> Formate + H+ + Oxopent-4-enoate | cytosol | 3.7.1.9 | pnp:IJ22_48610 | -

Genes: prt:AUC31_05655, play:DNR44_016215, bcl:ABC1120, mett:CIT01_04380, mhu:Mhun_2735, rsc:RCFBP_11121, pdx:Psed_0821, pnp:IJ22_48610